LrGG_Model (egreen18/LrGG_GEM): Sterol Biosynthesis
Organism: an organism or community that the file does not name
6 reactions and 3 genes.
The model file names no subsystems; reactions are grouped by the subsystem or pathway that their identifiers have in BiGG, VMH, KEGG or MetaCyc, so a group may be only a fragment of its pathway.

reaction | equation | compartment | EC | gene rule | PMID
Mevalonate kinase  atp | ATP + R Mevalonate -> ADP + H+ + R 5 Phosphomevalonate | cytosol | 2.7.1.36 | lcl_NC_013198_1_prot_WP_005685900_1_1456 | -
Phosphomevalonate kinase | ATP + R 5 Phosphomevalonate -> ADP + R 5 Diphosphomevalonate | cytosol | 2.7.4.2 | lcl_NC_013198_1_prot_WP_005685796_1_1018 | -
Diphosphomevalonate decarboxylase | ATP + R 5 Diphosphomevalonate -> ADP + Phosphate + CO2 + Isopentenyl diphosphate | cytosol | 4.1.1.33 | lcl_NC_013198_1_prot_WP_005685903_1_1457 | -
Mevalonate kinase  ctp | CTP + R Mevalonate -> H+ + CDP + R 5 Phosphomevalonate | cytosol | 2.7.1.36 | lcl_NC_013198_1_prot_WP_005685900_1_1456 | -
Mevalonate kinase  gtp | GTP + R Mevalonate -> H+ + GDP + R 5 Phosphomevalonate | cytosol | 2.7.1.36 | lcl_NC_013198_1_prot_WP_005685900_1_1456 | -
Mevalonate kinase  utp | UTP + R Mevalonate -> H+ + UDP + R 5 Phosphomevalonate | cytosol | 2.7.1.36 | lcl_NC_013198_1_prot_WP_005685900_1_1456 | -